Butanoate metabolism in Pseudomonas aeruginosa 18A
Subsystem of AGORA2 Pseudomonas aeruginosa 18A, a genome-scale metabolic model of Pseudomonas aeruginosa 18A, version 2.01. It holds 14 reactions and 27 genes.
Reactions are grouped by the subsystem they have in other AGORA2 strains.

reaction | equation | compartment | EC | gene rule | PMID
acyl-CoA dehydrogenase (hexanoyl-CoA) | proton + trans-Hex-2-enoyl-CoA + Nicotinamide adenine dinucleotide - reduced <=> Hexanoyl-CoA (n-C6:0CoA) + Nicotinamide adenine dinucleotide | cytoplasm | 1.3.8.1 | PA18A_RS19005 or PA18A_RS24040 or PA18A_RS15525 or PA18A_RS17415 | -
(R)-3-Hydroxybutanoate:NAD+ oxidoreductase | (R)-3-hydroxybutyrate + Nicotinamide adenine dinucleotide <=> Acetoacetate + proton + Nicotinamide adenine dinucleotide - reduced | cytoplasm | 1.1.1.30 | PA18A_RS17475 or WP_003100413.1 | -
R R butanediol dehydrogenase | R R 2 3 Butanediol + Nicotinamide adenine dinucleotide <=> (R)-Acetoin + proton + Nicotinamide adenine dinucleotide - reduced | cytoplasm | 1.1.1.4 | PA18A_RS19580 | -
acetoin dehydrogenase complex | (R)-Acetoin + Coenzyme A + Nicotinamide adenine dinucleotide <=> Acetaldehyde + Acetyl-CoA + proton + Nicotinamide adenine dinucleotide - reduced | cytoplasm | 2.3.1.190 | unknown gene and PA18A_RS19595 and PA18A_RS19590 and PA18A_RS19585 | -
Acetyl-CoA:butyrate-CoA transferase | Acetyl-CoA + Butyrate => Acetate + Butanoyl-CoA | cytoplasm | 2.8.3.8 | - | -
acyl-CoA dehydrogenase (butanoyl-CoA) | crotonoyl-CoA(4-) + proton + Nicotinamide adenine dinucleotide - reduced <=> Butanoyl-CoA + Nicotinamide adenine dinucleotide | cytoplasm | 1.3.8.1 | PA18A_RS17415 or PA18A_RS15525 or PA18A_RS19005 or PA18A_RS24040 or PA18A_RS24630 or PA18A_RS15580 or PA18A_RS24325 or PA18A_RS13580 or WP_003114543.1 or PA18A_RS34180 | -
acyl-CoA dehydrogenase (butanoyl-CoA) | Butanoyl-CoA + Flavin adenine dinucleotide oxidized => crotonoyl-CoA(4-) + Flavin adenine dinucleotide reduced | cytoplasm | - | - | -
glutaryl-CoA dehydrogenase | Flavin adenine dinucleotide oxidized + glutaryl-CoA(5-) + proton => crotonoyl-CoA(4-) + Carbon dioxide + Flavin adenine dinucleotide reduced | cytoplasm | 1.3.8.6 | PA18A_RS33540 or WP_003084682.1 | -
Hydroxymethylglutaryl-CoA lyase | Hydroxymethylglutaryl-CoA => Acetoacetate + Acetyl-CoA | cytoplasm | 4.1.3.4 | PA18A_RS17435 or WP_003100393.1 | -
acetoacetyl-CoA reductase reversible | Acetoacetyl-CoA + proton + Nicotinamide adenine dinucleotide phosphate - reduced => (S)-3-hydroxybutanoyl-CoA(4-) + Nicotinamide adenine dinucleotide phosphate | cytoplasm | - | PA18A_RS33455 or PA18A_RS33455 | -
(S)-3-Hydroxybutanoyl-coa[c] 3-epimerase | (S)-3-hydroxybutanoyl-CoA(4-) <=> (R)-3-hydroxybutanoyl-CoA(4-) | cytoplasm | 5.1.2.3 | PA18A_RS27830 or PA18A_RS20575 or PA18A_RS09115 or PA18A_RS09115 or PA18A_RS20575 or PA18A_RS27830 | -
(S,S)-Butane-2,3-diol:NAD+ oxidoreductase | (S,S)-2,3-Butanediol + Nicotinamide adenine dinucleotide <=> (S)-Acetoin + proton + Nicotinamide adenine dinucleotide - reduced | cytoplasm | 1.1.1.76 | PA18A_RS19580 | -
succinate-semialdehyde dehydrogenase (NAD), reversible | Water + Nicotinamide adenine dinucleotide + Succinic semialdehyde <=> 2 proton + Nicotinamide adenine dinucleotide - reduced + Succinate | cytoplasm | 1.2.1.16, 1.2.1.24 | WP_003162353.1 or PA18A_RS18635 or WP_003106449.1 | -
succinate-semialdehyde dehydrogenase (NADP), reversible | Water + Nicotinamide adenine dinucleotide phosphate + Succinic semialdehyde <=> 2 proton + Nicotinamide adenine dinucleotide phosphate - reduced + Succinate | cytoplasm | 1.2.1.16 | PA18A_RS18635 or WP_003162353.1 | -

Genes: PA18A_RS27830, PA18A_RS20575, PA18A_RS09115, PA18A_RS17415, PA18A_RS15525, PA18A_RS19005, PA18A_RS24040, PA18A_RS24630, PA18A_RS15580, PA18A_RS24325, PA18A_RS13580, WP_003114543.1, PA18A_RS34180, PA18A_RS19595, PA18A_RS19590, PA18A_RS19585, PA18A_RS17475, WP_003100413.1, PA18A_RS19580, PA18A_RS33540, WP_003084682.1, PA18A_RS17435, WP_003100393.1, PA18A_RS33455, WP_003162353.1, PA18A_RS18635, WP_003106449.1